One subsystem of Path2Models BMID000000141057, a genome-scale metabolic model of Clostridium saccharolyticum (strain ATCC 35040 / DSM 2544 / NRCC 2533 / WM1): 27 reactions and 54 genes.
The model assigns no subsystems; reactions are grouped by the KEGG pathway of their KEGG reaction, so a group may be only a fragment of its pathway. Arrows are two-way because the pipeline did not curate directions.

- (6S)-5,6,7,8-tetrahydrofolate + N-formylmethionyl-tRNA(fMet) ⇌ 10-formyltetrahydrofolate(2-) + Met-tRNA(Met) in the intracellular. 10-Formyltetrahydrofolate:L-methionyl-tRNA N-formyltransferase (EC 2.1.2.9), encoded by Closa_2125.
- H(+) + diphosphate(3-) + AMP + Met-tRNA(Met) ⇌ ATP + L-methionine zwitterion + tRNA(Met) in the intracellular. L-Methionine:tRNAMet ligase (AMP-forming) (EC 6.1.1.10), encoded by Closa_0157 or MetaCyc_GHTP_168_MONOMER.
- H(+) + ATP + L-cysteine zwitterion + tRNA(Cys) ⇌ diphosphate(3-) + AMP + L-cysteinyl-tRNA(Cys) in the intracellular. L-Cysteine:tRNA(Cys) ligase (AMP-forming) (EC 6.1.1.16), encoded by Closa_1296 or MetaCyc_GHTP_1344_MONOMER.
- ATP + L-glutamate + tRNA(Glu) ⇌ diphosphate(3-) + AMP + L-glutamyl-tRNA(Glu) in the intracellular. L-glutamate:tRNA(Glu) ligase (AMP-forming) (EC 6.1.1.17, 6.1.1.24), encoded by Closa_1309 or MetaCyc_GHTP_1358_MONOMER.
- H2O + ATP + L-glutamine zwitterion + L-glutamyl-tRNA(Glu) ⇌ 2 H(+) + ADP + L-glutamate + Gln-tRNA(Gln) + phosphate in the intracellular. Glu-tRNA(Gln):L-glutamine amido-ligase(ADP-forming) (EC 6.3.5.7), encoded by Closa_3353 or Closa_3354 or Closa_3355 or MetaCyc_GHTP_3421_MONOMER or MetaCyc_GHTP_3423_MONOMER.
- H(+) + diphosphate(3-) + AMP + Gln-tRNA(Gln) ⇌ ATP + L-glutamine zwitterion + tRNA(Gln) in the intracellular. L-Glutamine:tRNA(Gln) ligase (AMP-forming) (EC 6.1.1.18), encoded by Closa_0988 or MetaCyc_GHTP_1034_MONOMER.
- H2O + ATP + L-glutamine zwitterion + L-aspartyl-tRNA(Asn) ⇌ 2 H(+) + ADP + L-glutamate + Asn-tRNA(Asn) + phosphate in the intracellular. Asp-tRNA(Asn):L-glutamine amido-ligase (ADP-forming) (EC 6.3.5.6), encoded by Closa_3353 or Closa_3354 or Closa_3355 or MetaCyc_GHTP_3421_MONOMER or MetaCyc_GHTP_3423_MONOMER.
- H(+) + diphosphate(3-) + AMP + Asn-tRNA(Asn) ⇌ L-asparagine zwitterion + ATP + tRNA(Asn) in the intracellular. L-Asparagine:tRNA(Asn) ligase (AMP-forming) (EC 6.1.1.22), encoded by Closa_0119 or MetaCyc_GHTP_130_MONOMER.
- ATP + L-aspartate(1-) + tRNA(Asn) ⇌ diphosphate(3-) + AMP + L-aspartyl-tRNA(Asn) in the intracellular. L-Aspartate:tRNAAsp ligase (AMP-forming) (EC 6.1.1.-, 6.1.1.23), encoded by Closa_3356 or Closa_3667 or MetaCyc_GHTP_3424_MONOMER.
- ATP + L-aspartate(1-) + tRNA(Asp) ⇌ diphosphate(3-) + AMP + L-aspartyl-tRNA(Asn) in the intracellular. L-Aspartate:tRNA(Asp) ligase (AMP-forming) (EC 6.1.1.12, 6.1.1.23), encoded by Closa_3591 or Closa_3356 or Closa_3667 or MetaCyc_GHTP_3424_MONOMER or MetaCyc_GHTP_3671_MONOMER.
- H(+) + diphosphate(3-) + AMP + L-isoleucyl-tRNA(Ile) ⇌ L-isoleucine zwitterion + ATP + tRNA(Ile) in the intracellular. L-Isoleucine:tRNA(Ile) ligase (AMP-forming) (EC 6.1.1.5), encoded by Closa_2895 or MetaCyc_GHTP_2960_MONOMER.
- H(+) + diphosphate(3-) + AMP + L-histidyl-tRNA(His) ⇌ L-histidine zwitterion + ATP + tRNA(His) in the intracellular. L-Histidine:tRNA(His) ligase (AMP-forming) (EC 6.1.1.21), encoded by Closa_3592 or MetaCyc_GHTP_2036_MONOMER or MetaCyc_GHTP_3672_MONOMER.
- H(+) + diphosphate(3-) + AMP + L-phenylalanyl-tRNA(Phe) ⇌ ATP + tRNA(Phe) + L-phenylalanine in the intracellular. L-Phenylalanine:tRNA(Ala) ligase (AMP-forming) (EC 6.1.1.20), encoded by Closa_2215 or Closa_2216 or MetaCyc_GHTP_2275_MONOMER or MetaCyc_GHTP_2276_MONOMER.
- 2 H(+) + diphosphate(3-) + AMP + Arg-tRNA(Arg) ⇌ ATP + L-argininium(1+) + tRNA(Arg) in the intracellular. L-Arginine:tRNA(Arg) ligase (AMP-forming) (EC 6.1.1.19), encoded by Closa_2320 or MetaCyc_GHTP_2385_MONOMER.
- H(+) + diphosphate(3-) + AMP + glycyl-tRNA(Gly) ⇌ glycine + ATP + tRNA(Gly) in the intracellular. glycine:tRNA(Gly) ligase (AMP-forming) (EC 6.1.1.14), encoded by Closa_0908 or MetaCyc_GHTP_954_MONOMER.
- H(+) + diphosphate(3-) + AMP + L-seryl-tRNA(Ser) ⇌ ATP + L-serine + tRNA(Ser) in the intracellular. L-Serine:tRNA(Ser) ligase (AMP-forming) (EC 6.1.1.11), encoded by Closa_2114 or MetaCyc_GHTP_2173_MONOMER.
- H(+) + ATP + L-serine + tRNA(Sec) ⇌ diphosphate(3-) + AMP + L-seryl-tRNA(Sec) in the intracellular. L-serine:tRNASec ligase (AMP-forming) (EC 6.1.1.11), encoded by Closa_2114 or MetaCyc_GHTP_2173_MONOMER.
- H(+) + diphosphate(3-) + AMP + L-valyl-tRNA(Val) ⇌ L-valine zwitterion + ATP + tRNA(Val) in the intracellular. L-Valine:tRNAVal ligase (AMP-forming) (EC 6.1.1.9), encoded by Closa_2352 or MetaCyc_GHTP_2417_MONOMER.
- H(+) + diphosphate(3-) + AMP + Ala-tRNA(Ala) ⇌ ATP + L-alanine zwitterion + tRNA(Ala) in the intracellular. L-Alanine:tRNA(Ala) ligase (AMP-forming) (EC 6.1.1.7), encoded by Closa_2073 or MetaCyc_GHTP_2132_MONOMER.
- H(+) + ATP + L-lysinium(1+) + MNXM95609 ⇌ diphosphate(3-) + AMP + L-lysyl-tRNA(Lys) in the intracellular. L-Lysine:tRNALys ligase (AMP-forming) (EC 6.1.1.6), encoded by Closa_1098 or MetaCyc_GHTP_1144_MONOMER.
- H(+) + diphosphate(3-) + AMP + Leu-tRNA(Leu) ⇌ L-leucine zwitterion + ATP + tRNA(Leu) in the intracellular. L-Leucine:tRNA(Leu) ligase (AMP-forming) (EC 6.1.1.4), encoded by Closa_1685 or MetaCyc_GHTP_1739_MONOMER.
- H(+) + diphosphate(3-) + AMP + L-threonyl-tRNA(Thr) ⇌ L-threonine zwitterion + ATP + tRNA(Thr) in the intracellular. L-Threonine:tRNA(Thr) ligase (AMP-forming) (EC 6.1.1.3), encoded by Closa_2299 or Closa_2713 or MetaCyc_GHTP_2364_MONOMER or MetaCyc_GHTP_2777_MONOMER.
- H(+) + diphosphate(3-) + AMP + L-tryptophyl-tRNA(Trp) ⇌ ATP + tRNA(Trp) + L-tryptophan zwitterion in the intracellular. L-Tryptophan -tRNA(Trp) ligase (AMP-forming) (EC 6.1.1.2), encoded by Closa_2451 or MetaCyc_GHTP_2515_MONOMER.
- H(+) + diphosphate(3-) + AMP + L-tyrosyl-tRNA(Tyr) ⇌ ATP + L-tyrosine zwitterion + tRNA(Tyr) in the intracellular. L-Tyrosine:tRNA(Tyr) ligase (AMP-forming) (EC 6.1.1.1), encoded by Closa_3364 or MetaCyc_GHTP_3432_MONOMER.
- H(+) + diphosphate(3-) + AMP + L-prolyl-tRNA(Pro) ⇌ L-proline + ATP + tRNA(Pro) in the intracellular. L-proline:tRNA(Pro) ligase (AMP-forming) (EC 6.1.1.15), encoded by Closa_0388 or MetaCyc_GHTP_411_MONOMER.
- H(+) + ATP + tRNA(Gln) + L-glutamate ⇌ diphosphate(3-) + AMP + L-glutamyl-tRNA(Glu) in the intracellular. L-Glutamate:tRNA(Gln) ligase (AMP-forming) (EC 6.1.1.24), encoded by MetaCyc_GHTP_1358_MONOMER.
- H(+) + phosphate + L-selenocysteinyl-tRNA(Sec) ⇌ selenophosphate + L-seryl-tRNA(Sec) in the intracellular. selenophosphate:L-seryl-tRNASec selenium transferase (EC 2.9.1.1), no gene assigned.

Genes: Closa_2125, Closa_1309, MetaCyc_GHTP_1358_MONOMER, Closa_2895, MetaCyc_GHTP_2960_MONOMER, Closa_0119, MetaCyc_GHTP_130_MONOMER, Closa_3592, MetaCyc_GHTP_2036_MONOMER, MetaCyc_GHTP_3672_MONOMER, Closa_2215, Closa_2216, MetaCyc_GHTP_2275_MONOMER, MetaCyc_GHTP_2276_MONOMER, Closa_2320, MetaCyc_GHTP_2385_MONOMER, Closa_0988, MetaCyc_GHTP_1034_MONOMER, Closa_1296, MetaCyc_GHTP_1344_MONOMER, Closa_0908, MetaCyc_GHTP_954_MONOMER, Closa_3591, Closa_3356, Closa_3667, MetaCyc_GHTP_3424_MONOMER, MetaCyc_GHTP_3671_MONOMER, Closa_2114, MetaCyc_GHTP_2173_MONOMER, Closa_0157, MetaCyc_GHTP_168_MONOMER, Closa_2352, MetaCyc_GHTP_2417_MONOMER, Closa_2073, MetaCyc_GHTP_2132_MONOMER, Closa_1098, MetaCyc_GHTP_1144_MONOMER, Closa_1685, MetaCyc_GHTP_1739_MONOMER, Closa_2299, Closa_2713, MetaCyc_GHTP_2364_MONOMER, MetaCyc_GHTP_2777_MONOMER, Closa_2451, MetaCyc_GHTP_2515_MONOMER, Closa_3364, MetaCyc_GHTP_3432_MONOMER, Closa_0388, MetaCyc_GHTP_411_MONOMER, Closa_3353, Closa_3354, Closa_3355, MetaCyc_GHTP_3421_MONOMER, MetaCyc_GHTP_3423_MONOMER

Subsystem: Aminoacyl-tRNA biosynthesis